Cell Envelope Biosynthesis in an organism or community that the file does not name
Subsystem of SRR9274711.asm1 (Gibbons-Lab/2021_microbiome_course_data), a genome-scale metabolic model of an organism or community that the file does not name. It holds 46 reactions and 22 genes.
The model file names no subsystems; reactions are grouped by the subsystem or pathway that their identifiers have in BiGG, VMH, KEGG or MetaCyc, so a group may be only a fragment of its pathway.

1. D-alanine-D-alanine ligase (reversible) (ALAALAr), EC 6.3.2.4
   2 D-Alanine + ATP ⇌ ADP + D-Alanyl-D-alanine + H+ + Phosphate  (cytosol)
   Genes: k141_1_149

2. UDP-N-acetylmuramoyl-L-alanyl-D-glutamyl-meso-2,6-diaminopimeloyl-D-alanyl-D-alanine synthetase (UGMDDS), EC 6.3.2.10
   D-Alanyl-D-alanine + ATP + UDP-N-acetylmuramoyl-L-alanyl-D-gamma-glutamyl-meso-2,6-diaminopimelate → ADP + H+ + Phosphate + UDP-N-acetylmuramoyl-L-alanyl-D-glutamyl-meso-2,6-diaminopimeloyl-D-alanyl-D-alanine  (cytosol)
   Genes: k141_60_132

3. Phospho-N-acetylmuramoyl-pentapeptide-transferase (meso-2,6-diaminopimelate) (PAPPT3), EC 2.7.8.13
   Undecaprenyl phosphate + UDP-N-acetylmuramoyl-L-alanyl-D-glutamyl-meso-2,6-diaminopimeloyl-D-alanyl-D-alanine → Undecaprenyl-diphospho-N-acetylmuramoyl-L-alanyl-D-glutamyl-meso-2,6-diaminopimeloyl-D-alanyl-D-alanine + UMP  (cytosol)
   Genes: k141_60_131

4. UDP-N-acetylglucosamine-N-acetylmuramyl-(pentapeptide)pyrophosphoryl-undecaprenol N-acetylglucosamine transferase (UAGPT3), EC 2.4.1.227
   UDP-N-acetyl-D-glucosamine + Undecaprenyl-diphospho-N-acetylmuramoyl-L-alanyl-D-glutamyl-meso-2,6-diaminopimeloyl-D-alanyl-D-alanine → H+ + Undecaprenyl-diphospho-N-acetylmuramoyl-(N-acetylglucosamine)-L-ala-D-glu-meso-2,6-diaminopimeloyl-D-ala-D-ala + UDP  (cytosol)
   Genes: k141_60_128

5. Fatty-acid-CoA ligase (decanoate transport via vectoral Co-A coupling) (FACOAL100t2pp)
   ATP [cytosol] + CoA [cytosol] + Decanoate (n-C10:0) [periplasm] + H+ [periplasm] → AMP [cytosol] + Decanoyl-CoA (n-C10:0CoA) [cytosol] + H+ [cytosol] + Diphosphate [cytosol]
   Genes: k141_40_77 or k141_57_35

6. Fatty-acid-CoA thioesterase (decanoate) (FACOAE100), EC 3.1.2.2
   Decanoyl-CoA (n-C10:0CoA) + H2O → CoA + Decanoate (n-C10:0) + H+  (cytosol)
   Genes: k141_20_38

7. Fatty-acid-CoA ligase (dodecanoate transport via vectoral Co-A coupling) (FACOAL120t2pp)
   ATP [cytosol] + CoA [cytosol] + Dodecanoate (n-C12:0) [periplasm] + H+ [periplasm] → AMP [cytosol] + Dodecanoyl-CoA (n-C12:0CoA) [cytosol] + H+ [cytosol] + Diphosphate [cytosol]
   Genes: k141_40_77 or k141_57_35

8. Fatty-acid-CoA thioesterase (dodecanoate) (FACOAE120), EC 3.1.2.2
   Dodecanoyl-CoA (n-C12:0CoA) + H2O → CoA + Dodecanoate (n-C12:0) + H+  (cytosol)
   Genes: k141_20_38

9. Acyl-[acyl-carrier-protein] synthetase  (n-C12:0) (AACPS7), EC 6.2.1.
   Acyl carrier protein + ATP + Dodecanoate (n-C12:0) → AMP + Dodecanoyl-ACP (n-C12:0ACP) + Diphosphate  (cytosol)
   Genes: k141_25_18

10. Fatty-acyl-ACP hydrolase (FA120ACPHi), EC 3.1.2.21
   Dodecanoyl-ACP (n-C12:0ACP) + H2O → Acyl carrier protein + Dodecanoate (n-C12:0) + H+  (cytosol)
   Genes: k141_31_6

11. Acyl-[acyl-carrier-protein] synthetase  (n-C14:1) (AACPS2), EC 6.2.1.20
   Acyl carrier protein + ATP + Tetradecenoate (n-C14:1) → AMP + Diphosphate + Cis-tetradec-7-enoyl-[acyl-carrier protein] (n-C14:1)  (cytosol)
   Genes: k141_25_18

12. Fatty-acyl-ACP hydrolase (FA141ACPHi), EC 3.1.2.14
   H2O + Cis-tetradec-7-enoyl-[acyl-carrier protein] (n-C14:1) → Acyl carrier protein + H+ + Tetradecenoate (n-C14:1)  (cytosol)
   Genes: k141_31_6

13. Acyl-[acyl-carrier-protein] synthetase  (n-C16:1) (AACPS4)
   Acyl carrier protein + ATP + Hexadecenoate (n-C16:1) → AMP + Cis-hexadec-9-enoyl-[acyl-carrier protein] (n-C16:1) + Diphosphate  (cytosol)
   Genes: k141_25_18

14. Fatty-acyl-ACP hydrolase (FA161ACPHi), EC 3.1.2.14
   H2O + Cis-hexadec-9-enoyl-[acyl-carrier protein] (n-C16:1) → Acyl carrier protein + H+ + Hexadecenoate (n-C16:1)  (cytosol)
   Genes: k141_31_6

15. Acyl-[acyl-carrier-protein] synthetase  (n-C8:0) (AACPS9), EC 6.2.1.
   Acyl carrier protein + ATP + Octanoate (n-C8:0) → AMP + Octanoyl-ACP (n-C8:0ACP) + Diphosphate  (cytosol)
   Genes: k141_25_18

16. Fatty-acyl-ACP hydrolase (FA80ACPHi), EC 3.1.2.21
   H2O + Octanoyl-ACP (n-C8:0ACP) → Acyl carrier protein + H+ + Octanoate (n-C8:0)  (cytosol)

17. Fatty-acid-CoA ligase (tetradecanoate transport via vectoral Co-A coupling) (FACOAL140t2pp)
   ATP [cytosol] + CoA [cytosol] + H+ [periplasm] + Tetradecanoate (n-C14:0) [periplasm] → AMP [cytosol] + H+ [cytosol] + Diphosphate [cytosol] + Tetradecanoyl-CoA (n-C14:0CoA) [cytosol]
   Genes: k141_40_77 or k141_57_35

18. Fatty-acid-CoA thioesterase (tetradecanoate) (FACOAE140), EC 3.1.2.2
   H2O + Tetradecanoyl-CoA (n-C14:0CoA) → CoA + H+ + Tetradecanoate (n-C14:0)  (cytosol)
   Genes: k141_20_38

19. Fatty-acid-CoA ligase (tetradecenoate transport via vectoral Co-A coupling) (FACOAL141t2pp)
   ATP [cytosol] + CoA [cytosol] + H+ [periplasm] + Tetradecenoate (n-C14:1) [periplasm] → AMP [cytosol] + H+ [cytosol] + Diphosphate [cytosol] + Tetradecenoyl-CoA (n-C14:1CoA) [cytosol]
   Genes: k141_40_77 or k141_57_35

20. Fatty-acid-CoA thioesterase (tetradecenoate) (FACOAE141)
   H2O + Tetradecenoyl-CoA (n-C14:1CoA) → CoA + H+ + Tetradecenoate (n-C14:1)  (cytosol)
   Genes: k141_20_38

21. Fatty-acid-CoA ligase (hexadecanoate transport via vectoral Co-A coupling) (FACOAL160t2pp)
   ATP [cytosol] + CoA [cytosol] + H+ [periplasm] + Hexadecanoate (n-C16:0) [periplasm] → AMP [cytosol] + H+ [cytosol] + Palmitoyl-CoA (n-C16:0CoA) [cytosol] + Diphosphate [cytosol]
   Genes: k141_40_77 or k141_57_35

22. Fatty-acid-CoA thioesterase (hexadecanoate) (FACOAE160), EC 3.1.2.2, 3.1.2.22
   H2O + Palmitoyl-CoA (n-C16:0CoA) → CoA + H+ + Hexadecanoate (n-C16:0)  (cytosol)
   Genes: k141_20_38

23. Fatty-acid-CoA ligase (hexadecenoate transport via vectoral Co-A coupling) (FACOAL161t2pp)
   ATP [cytosol] + CoA [cytosol] + H+ [periplasm] + Hexadecenoate (n-C16:1) [periplasm] → AMP [cytosol] + H+ [cytosol] + Hexadecenoyl-CoA (n-C16:1CoA) [cytosol] + Diphosphate [cytosol]
   Genes: k141_40_77 or k141_57_35

24. Fatty-acid-CoA thioesterase (hexadecenoate) (FACOAE161)
   H2O + Hexadecenoyl-CoA (n-C16:1CoA) → CoA + H+ + Hexadecenoate (n-C16:1)  (cytosol)
   Genes: k141_20_38

25. Fatty-acid-CoA ligase (octadecanoate transport via vectoral Co-A coupling) (FACOAL180t2pp)
   ATP [cytosol] + CoA [cytosol] + H+ [periplasm] + Octadecanoate (n-C18:0) [periplasm] → AMP [cytosol] + H+ [cytosol] + Diphosphate [cytosol] + Stearoyl-CoA (n-C18:0CoA) [cytosol]
   Genes: k141_40_77 or k141_57_35

26. Fatty-acid-CoA thioesterase (octadecanoate) (FACOAE180), EC 3.1.2.2
   H2O + Stearoyl-CoA (n-C18:0CoA) → CoA + H+ + Octadecanoate (n-C18:0)  (cytosol)
   Genes: k141_20_38

27. Fatty-acid-CoA ligase (octadecenoate transport via vectoral Co-A coupling) (FACOAL181t2pp)
   ATP [cytosol] + CoA [cytosol] + H+ [periplasm] + Octadecenoate (n-C18:1) [periplasm] → AMP [cytosol] + H+ [cytosol] + Octadecenoyl-CoA (n-C18:1CoA) [cytosol] + Diphosphate [cytosol]
   Genes: k141_40_77 or k141_57_35

28. Fatty-acid-CoA thioesterase (octadecenoate) (FACOAE181)
   H2O + Octadecenoyl-CoA (n-C18:1CoA) → CoA + H+ + Octadecenoate (n-C18:1)  (cytosol)
   Genes: k141_20_38

29. Fatty-acid-CoA ligase (hexanoate transport via vectoral Co-A coupling) (FACOAL60t2pp)
   ATP [cytosol] + CoA [cytosol] + H+ [periplasm] + Hexanoate (n-C6:0) [periplasm] → AMP [cytosol] + H+ [cytosol] + Hexanoyl-CoA (n-C6:0CoA) [cytosol] + Diphosphate [cytosol]
   Genes: k141_40_77 or k141_57_35

30. Fatty-acid-CoA thioesterase (hexanoate) (FACOAE60)
   H2O + Hexanoyl-CoA (n-C6:0CoA) → CoA + H+ + Hexanoate (n-C6:0)  (cytosol)
   Genes: k141_20_38

31. Fatty-acid-CoA ligase (octanoate transport via vectoral Co-A coupling) (FACOAL80t2pp)
   ATP [cytosol] + CoA [cytosol] + H+ [periplasm] + Octanoate (n-C8:0) [periplasm] → AMP [cytosol] + H+ [cytosol] + Octanoyl-CoA (n-C8:0CoA) [cytosol] + Diphosphate [cytosol]
   Genes: k141_40_77 or k141_57_35

32. Fatty-acid-CoA thioesterase (octanoate) (FACOAE80)
   H2O + Octanoyl-CoA (n-C8:0CoA) → CoA + H+ + Octanoate (n-C8:0)  (cytosol)
   Genes: k141_20_38

33. Glucosamine-1-phosphate N-acetyltransferase (G1PACT), EC 2.3.1.157, 2.3.1.4
   Acetyl-CoA + D-Glucosamine 1-phosphate → N-Acetyl-D-glucosamine 1-phosphate + CoA + H+  (cytosol)
   Genes: k141_42_10

34. UDP-N-acetylglucosamine diphosphorylase (UAGDP), EC 2.7.7.23
   N-Acetyl-D-glucosamine 1-phosphate + H+ + UTP → Diphosphate + UDP-N-acetyl-D-glucosamine  (cytosol)
   Genes: k141_42_10

35. UDP-N-acetylglucosamine 1-carboxyvinyltransferase (UAGCVT), EC 2.5.1.7
   Phosphoenolpyruvate + UDP-N-acetyl-D-glucosamine → Phosphate + UDP-N-acetyl-3-O-(1-carboxyvinyl)-D-glucosamine  (cytosol)
   Genes: k141_49_24

36. UDP-N-acetylenolpyruvoylglucosamine reductase (UAPGR), EC 1.3.1.98
   H+ + NADPH + UDP-N-acetyl-3-O-(1-carboxyvinyl)-D-glucosamine → NADP+ + UDP-N-acetylmuramate  (cytosol)
   Genes: k141_39_39

37. UDP-N-acetylmuramoyl-L-alanine synthetase (UAMAS), EC 6.3.2.8
   L-Alanine + ATP + UDP-N-acetylmuramate → ADP + H+ + Phosphate + UDP-N-acetylmuramoyl-L-alanine  (cytosol)
   Genes: k141_60_127

38. UDP-N-acetylmuramoyl-L-alanyl-D-glutamate synthetase (UAMAGS), EC 6.3.2.9
   ATP + D-Glutamate + UDP-N-acetylmuramoyl-L-alanine → ADP + H+ + Phosphate + UDP-N-acetylmuramoyl-L-alanyl-D-glutamate  (cytosol)
   Genes: k141_60_130

39. UDP-N-acetylmuramoyl-L-alanyl-D-glutamyl-meso-2,6-diaminopimelate synthetase (UAAGDS), EC 6.3.2.13
   Meso-2,6-Diaminoheptanedioate + ATP + UDP-N-acetylmuramoyl-L-alanyl-D-glutamate → ADP + H+ + Phosphate + UDP-N-acetylmuramoyl-L-alanyl-D-gamma-glutamyl-meso-2,6-diaminopimelate  (cytosol)
   Genes: k141_60_130 or k141_60_132 or k141_60_94

40. UTP-glucose-1-phosphate uridylyltransferase (irreversible) (GALUi), EC 2.7.7.64, 2.7.7.9
   D-Glucose 1-phosphate + H+ + UTP → Diphosphate + UDPglucose  (cytosol)
   Genes: k141_36_10 or k141_59_97

41. Glutamine-fructose-6-phosphate transaminase (GF6PTA), EC 2.6.1.16
   D-Fructose 6-phosphate + L-Glutamine → D-Glucosamine 6-phosphate + L-Glutamate  (cytosol)
   Genes: k141_29_3

42. Phosphoglucosamine mutase (PGAMT), EC 5.4.2.10
   D-Glucosamine 1-phosphate ⇌ D-Glucosamine 6-phosphate  (cytosol)
   Genes: k141_29_15

43. Glutamate racemase (GLUR), EC 5.1.1.3
   D-Glutamate ⇌ L-Glutamate  (cytosol)
   Genes: k141_8_43

44. Myo-inositol 1-phosphatase (MI1PP), EC 3.1.3.25
   H2O + 1D-myo-Inositol 1-phosphate → Myo-Inositol + Phosphate  (cytosol)
   Genes: k141_19_15

45. Undecaprenyl-diphosphatase (UDCPDP)
   H2O + Undecaprenyl diphosphate → H+ + Phosphate + Undecaprenyl phosphate  (cytosol)
   Genes: k141_59_115

46. Undecaprenyl-diphosphatase (periplasm) (UDCPDPex)
   H2O + Undecaprenyl diphosphate → H+ + Phosphate + Undecaprenyl phosphate  (extracellular space)
   Genes: k141_59_115

Genes: k141_25_18, k141_1_149, k141_31_6, k141_20_38, k141_40_77, k141_57_35, k141_42_10, k141_36_10, k141_59_97, k141_29_3, k141_8_43, k141_19_15, k141_60_131, k141_29_15, k141_60_130, k141_60_132, k141_60_94, k141_49_24, k141_60_128, k141_60_127, k141_39_39, k141_59_115